One subsystem of AGORA2 Escherichia coli FDA507, a genome-scale metabolic model of Escherichia coli FDA507, version 2.01: 21 reactions and 21 genes.

1. acetyl-CoA C-acyltransferase (butanoyl-CoA) (r), EC 2.3.1.16
   Acetyl-CoA + Butanoyl-CoA <=> 3-Oxohexanoyl-CoA + CoA  (cytosol)
   Genes: (BD37_RS02730 or BD37_RS10130) or (BD37_RS02730 or BD37_RS10130 or BD37_RS07860 or WP_000656027.1)
   MetaNetX MNXR343

2. acetyl-CoA C-acyltransferase (hexanoyl-CoA) (r), EC 2.3.1.16
   Acetyl-CoA + Hexanoyl-CoA (n-C6:0CoA) <=> 3-Oxooctanoyl-CoA + CoA  (cytosol)
   Genes: BD37_RS02730 or BD37_RS10130
   MetaNetX MNXR344

3. acetyl-CoA C-acyltransferase (octanoyl-CoA) (r), EC 2.3.1.16
   Acetyl-CoA + Octanoyl-CoA (n-C8:0CoA) <=> 3-Oxodecanoyl-CoA + CoA  (cytosol)
   Genes: BD37_RS02730 or BD37_RS10130
   MetaNetX MNXR345

4. acetyl-CoA C-acyltransferase (decanoyl-CoA) (r), EC 2.3.1.16
   Acetyl-CoA + Decanoyl-CoA (n-C10:0CoA) <=> 3-Oxododecanoyl-CoA + CoA  (cytosol)
   Genes: BD37_RS02730 or BD37_RS10130
   MetaNetX MNXR346

5. acetyl-CoA C-acyltransferase (dodecanoyl-CoA) (r), EC 2.3.1.16
   Acetyl-CoA + Dodecanoyl-CoA (n-C12:0CoA) <=> 3-Oxotetradecanoyl-CoA + CoA  (cytosol)
   Genes: BD37_RS10130 or BD37_RS02730
   MetaNetX MNXR347

6. acetyl-CoA C-acyltransferase (tetradecanoyl-CoA) (r), EC 2.3.1.16
   Acetyl-CoA + Tetradecanoyl-CoA (n-C14:0CoA) <=> 3-oxopalmitoyl-CoA(4-) + CoA  (cytosol)
   Genes: BD37_RS02730 or BD37_RS10130
   MetaNetX MNXR348

7. O-Acylcarnitine acylhydrolase
   H2O + O-Acylcarnitine <=> R total + L-Carnitine + H+  (cytosol)
   Genes: BD37_RS20990 or WP_000815433.1

8. crotonobetainyl-CoA: carnitine CoA transferase, EC 2.8.3.21
   L-Carnitine + crotonobetainyl-CoA <=> L-Carnitinyl-CoA + crotonobetaine  (cytosol)
   Genes: BD37_RS24625
   MetaNetX MNXR94174

9. Butyrobetainyl-CoA conversion to crotonobetainyl-CoA
   gamma-butyrobetainyl-CoA + NAD+ <=> crotonobetainyl-CoA + H+ + NADH  (cytosol)

10. Acylcoa Hydrolase, Cis, Cis-11, 14-Eicosadienoyl Coenzyme A
   cis,cis-11,14-eicosadienoyl-CoA + H2O => CoA + Cis,Cis-11,14-Eicosadienoic Acid + H+  (cytosol)
   Genes: BD37_RS11215 or BD37_RS22925

11. (13Z,16Z)-Docosadi-13,16-enoyl-CoA hydrolase
   (13Z,16Z)-Docosadi-13,16-enoyl-CoA + H2O <=> CoA + 13,16-Docosadienoic acid + 2 H+  (cytosol)
   Genes: BD37_RS11215 or BD37_RS22925

12. fatty-acyl-ACP hydrolase, EC 3.1.2.21
   H2O + Octanoyl-ACP (n-C8:0ACP) => acyl carrier protein + H+ + octanoate (n-C8:0)  (cytosol)
   Genes: BD37_RS11215 or BD37_RS22925
   MetaNetX MNXR82687

13. Acetyl Coenzyme A Acp Transacylase, EC 2.3.1.38
   acyl carrier protein + Acetyl-CoA <=> Acetyl-ACP + CoA  (cytosol)
   Genes: BD37_RS18130 and (BD37_RS18880 or BD37_RS18110)
   MetaNetX MNXR35617

14. fatty-acyl-ACP hydrolase
   Decanoyl-ACP (n-C10:0ACP) + H2O <=> acyl carrier protein + caprate + H+  (cytosol)
   Genes: BD37_RS22925 or BD37_RS11215

15. Malonyl Coenzyme A-Acp Transacylase, EC 2.3.1.85
   acyl carrier protein + Malonyl-CoA <=> CoA + Malonyl-[acyl-carrier protein]  (cytosol)
   Genes: BD37_RS18875 or BD37_RS29735 or BD37_RS18125
   MetaNetX MNXR35619

16. (3S)-3-Hydroxyacyl-CoA:NAD+ oxidoreductase
   (S)-3-Hydroxyacyl-CoA + NAD+ <=> 3-Oxoacyl-CoA + H+ + NADH  (cytosol)
   Genes: BD37_RS10135 or BD37_RS02725

17. Palmitoyl Coenzyme A Hydrolase, EC 3.1.2.2
   clupanodonyl CoA + H2O => clupanodonic acid + CoA + H+  (cytosol)
   Genes: BD37_RS22925 or BD37_RS11215

18. Palmitoyl Coenzyme A Hydrolase, EC 3.1.2.2
   11Z,14Z,17Z-Eicosatrienoyl Coenzyme A + H2O => 11,14,17-Eicosatrienoic acid + CoA + H+  (cytosol)
   Genes: BD37_RS22925 or BD37_RS11215

19. Palmitoyl Coenzyme A Hydrolase, EC 3.1.2.2
   adrenyl coenzyme A + H2O => adrenic acid + CoA + H+  (cytosol)
   Genes: BD37_RS11215 or BD37_RS22925

20. Palmitoyl-CoA:retinol O-acyltransferase
   O2 + Palmitoyl-CoA (n-C16:0CoA) + All-trans-Retinol => Retinyl Palmitate + CoA + H2O  (cytosol)
   Genes: BD37_RS10340 or WP_000086716.1 or WP_000582946.1

21. (5-Glutamyl)-Peptide:Amino-Acid 5-Glutamyltransferase Arachidonic Acid Metabolism, EC 3.4.19.14
   H2O + leukotriene C4(2-) <=> L-glutamate + Leukotriene D4  (cytosol)
   Genes: WP_000568414.1
   MetaNetX MNXR100134

Genes: BD37_RS02730, BD37_RS10130, BD37_RS07860, WP_000656027.1, BD37_RS20990, WP_000815433.1, BD37_RS18130, BD37_RS18880, BD37_RS18110, BD37_RS11215, BD37_RS22925, BD37_RS24625, BD37_RS10135, BD37_RS02725, BD37_RS18875, BD37_RS29735, BD37_RS18125, BD37_RS10340, WP_000086716.1, WP_000582946.1, WP_000568414.1

Subsystem: Fatty acid oxidation